One subsystem of Lactobacillus_reuteri_MM4_1A_ (opencobra/cobratoolbox), a genome-scale metabolic model of Limosilactobacillus reuteri MM4-1A: 4 reactions and 2 genes.

- Dimethylallyl diphosphate + Isopentenyl diphosphate => Geranyl diphosphate + Diphosphate in the cytosol. Dimethylallyltranstransferase (EC 2.5.1.1), encoded by 548485.3.peg.1507.
- Geranyl diphosphate + Isopentenyl diphosphate => Farnesyl diphosphate + Diphosphate in the cytosol. Geranyltranstransferase (EC 2.5.1.10), encoded by 548485.3.peg.1507.
- Farnesyl diphosphate + Isopentenyl diphosphate => 2-trans,6-trans,10-trans-geranylgeranyl diphosphate(3-) + Diphosphate in the cytosol. Farnesyltranstransferase (EC 2.5.1.29), encoded by 548485.3.peg.915.
- Coenzyme A + (R)-mevalonate + 2 Nicotinamide adenine dinucleotide phosphate <=> 2 proton + Hydroxymethylglutaryl-CoA + 2 Nicotinamide adenine dinucleotide phosphate - reduced in the cytosol. (R)-Mevalonate:NADP+ Oxidoreductase (Coa Acylating), no gene assigned.

Genes: 548485.3.peg.1507, 548485.3.peg.915

Subsystem: Cholesterol metabolism